Cardiolipin Biosynthesis CL(18:4(6Z,9Z,12Z,15Z)/16:1(9Z)/14:0/18:2(9Z,12Z)) (SMP0659778)

Organism: Rattus norvegicus
Category: Metabolite Pathway / Metabolic
Propagated by homology from SMP0219244

Summary
Cardiolipin (CL) is an important component of the inner mitochondrial membrane where it constitutes about 20% of the total lipid composition. It is essential for the optimal function of numerous enzymes that are involved in mitochondrial energy metabolism (Wikipedia). Cardiolipin biosynthesis occurs mainly in the mitochondria, but there also exists an alternative synthesis route for CDP-diacylglycerol that takes place in the endoplasmic reticulum. This second route may supplement this pathway. All membrane-localized enzymes are coloured dark green in the image. First, dihydroxyacetone phosphate (or glycerone phosphate) from glycolysis is used by the cytosolic enzyme glycerol-3-phosphate dehydrogenase [NAD(+)] to synthesize sn-glycerol 3-phosphate. Second, the mitochondrial outer membrane enzyme glycerol-3-phosphate acyltransferase esterifies an acyl-group to the sn-1 position of sn-glycerol 3-phosphate to form 1-acyl-sn-glycerol 3-phosphate (lysophosphatidic acid or LPA). Third, the enzyme 1-acyl-sn-glycerol-3-phosphate acyltransferase converts LPA into phosphatidic acid (PA or 1,2-diacyl-sn-glycerol 3-phosphate) by esterifying an acyl-group to the sn-2 position of the glycerol backbone. PA is then transferred to the inner mitochondrial membrane to continue cardiolipin synthesis. Fourth, magnesium-dependent phosphatidate cytidylyltransferase catalyzes the conversion of PA into CDP-diacylglycerol. Fifth, CDP-diacylglycerol--glycerol-3-phosphate 3-phosphatidyltransferase synthesizes phosphatidylglycerophosphate (PGP). Sixth, phosphatidylglycerophosphatase and protein-tyrosine phosphatase dephosphorylates PGP to form phosphatidylglycerol (PG). Last, cardiolipin synthase catalyzes the synthesis of cardiolipin by transferring a phosphatidyl group from a second CDP-diacylglycerol to PG. It requires a divalent metal cation cofactor.

References
PMID 15057822, PMID 22673903, PMID 15489334, PMID 15632090